A KEGG organism pathway
Organism: Mannheimia haemolytica D174 (Prokaryotes > Bacteria > other Gammaproteobacteria > Mannheimia)
The steps and any description are KEGG's general ones. This genome's genes are matched to them by orthology.

Interactions and regulation (reference wiring, genes placed by orthology)
* J451_13075 [iscS] activates J451_00380 [tusA]/J451_10640 [tusA].
* J451_00380 [tusA]/J451_10640 [tusA] activates J451_07070 [tusD].
* J451_07070 [tusD] activates J451_07065 [tusC] and J451_11985 [tusE].
* J451_11985 [tusE] activates mnmA by binding.
* moaD binds J451_03530 [moeB]/J451_13025 [moeB].
* moaD activates moaE.
* J451_13075 [iscS] activates J451_03530 [moeB]/J451_13025 [moeB].
* J451_07060 [tusB] activates J451_07065 [tusC].
* J451_13075 [iscS] activates J451_03800 [thiI].

Genes
* J451_13075: cysteine desulfurase [K04487; EC 2.8.1.7]
* J451_00380: preprotein translocase subunit TatB [K04085; EC 2.8.1.-]
* J451_10640: sulfurtransferase [K04085; EC 2.8.1.-]
* J451_07060: hypothetical protein [K07237]
* J451_07065: sulfur relay protein TusC [K07236]
* J451_07070: sulfur transfer complex subunit TusD [K07235; EC 2.8.1.-]
* [EC:2.8.1.-]
* J451_11985: sulfur transfer protein TusE [K11179; EC 2.8.1.-]
* mnmA (J451_05425): thiouridylase [K00566; EC 2.8.1.13]
* moaE (J451_01905): molybdopterin guanine dinucleotide biosynthesis protein MoaE [K03635; EC 2.8.1.12]
* J451_01920: molybdenum cofactor biosynthesis protein MoeA [K03639; EC 4.1.99.22]
* moaD (J451_01910): molybdopterin synthase small subunit [K03636]
* J451_03530: molybdopterin-synthase adenylyltransferase [K21029; EC 2.7.7.80]
* J451_13025: hypothetical protein [K21029; EC 2.7.7.80]
* moaC (J451_01915): molybdenum cofactor biosynthesis protein MoaC [K03637; EC 4.6.1.17]
* mogA (J451_08820): molybdenum cofactor biosynthesis protein MogA [K03831; EC 2.7.7.75]
* J451_03800: tRNA s(4)U8 sulfurtransferase [K03151; EC 2.8.1.4]

Name of this pathway: Sulfur relay system - Mannheimia haemolytica D174
KEGG pathway mhao04122
Class: Genetic Information Processing > Folding, sorting and degradation

Ubiquitin and ubiquitin-like proteins (Ubls) are signalling messengers that control many cellular functions, such as cell proliferation, apoptosis, and DNA repair. It is suggested that Ub-protein modification evolved from prokaryotic sulfurtransfer systems. Molybdenum cofactor (Moco) and thiamin are sulfur-containing cofactors whose biosynthesis includes a key sulfur transfer step that uses unique sulfur carrier proteins, MoaD and ThiS. Ubiquitin, MoaD, and ThiS are all structurally related proteins whose C-termini are activated through adenylation by homologous E1-like enzymes. s2T biosynthesis may share similar chemistry with Moco and thiamin synthesis. In Saccharomyces cerevisiae, Urm1 and Uba4 function as part of a ubl protein conjugation system, though they have sequence homology to bacterial sulfur-transfer enzymes and the ability to function in sulfur transfer.
